One subsystem of 1155766.14 (emmamglass/PATHGENN), a genome-scale metabolic model of Enterococcus faecium Aus0004: 12 reactions and 15 genes.
The model file names no subsystems; reactions are grouped by the subsystem or pathway that their identifiers have in BiGG, VMH, KEGG or MetaCyc, so a group may be only a fragment of its pathway.
Gene identifiers with a prefix, such as rum:CK1_06990, appear to be sequence matches in KEGG and can belong to other species.

reaction | equation | compartment | EC | gene rule | PMID
5-Formyltetrahydrofolate Cyclo-Ligase | 5-Formyltetrahydrofolate + ATP -> 5-10-Methenyltetrahydrofolate + ADP + Phosphate | cytosol | 6.3.3.2 | rum:CK1_06990 or lcn:C270_04450 or efc:EFAU004_01752 or lpil:LIP_0154 | -
N2-Formyl-N1-(5-phospho-D-ribosyl)glycinamide formyltransferase | N-Formyl-GAR + 2 H+ + Tetrahydrofolate <-> GAR + H2O + 5-10-Methenyltetrahydrofolate | cytosol | 2.1.2.2 | efc:EFAU004_01106 | -
Methenyltetrahydrofolate Cyclohydrolase | H+ + 10-Formyltetrahydrofolate <-> H2O + 5-10-Methenyltetrahydrofolate | cytosol | 3.5.4.9 | efc:EFAU004_00752 | -
Methylenetetrahydrofolate Dehydrogenase (Nadp+) | NADPH + 5-10-Methenyltetrahydrofolate <-> NADP + 5-10-Methylenetetrahydrofolate | cytosol | 1.5.1.5 | efc:EFAU004_00752 | -
5,6,7,8-Tetrahydrofolate:Nadp+ Oxidoreductase | Folate + 2 NADPH + 2 H+ <-> Tetrahydrofolate + 2 NADP | cytosol | 1.5.1.3 | efc:EFAU004_01193 or suw:SATW20_04710 or efc:EFAU004_01757 or tmm:Tmari_1650 | -
5,6,7,8-tetrahydrofolate:NADP+ oxidoreductase | NADP + Tetrahydrofolate <-> NADPH + H+ + Dihydrofolate | cytosol | 1.5.1.3 | efc:EFAU004_01193 or suw:SATW20_04710 or efc:EFAU004_01757 or tmm:Tmari_1650 | -
Dihydrofolate:NAD+ oxidoreductase | NAD + Dihydrofolate <-> NADH + H+ + Folate | cytosol | 1.5.1.3 | efc:EFAU004_01193 or suw:SATW20_04710 or efc:EFAU004_01757 or tmm:Tmari_1650 | -
5,6,7,8-Tetrahydrofolate:NAD+ oxidoreductase | 2 NAD + Tetrahydrofolate <-> 2 NADH + 2 H+ + Folate | cytosol | 1.5.1.3 | efc:EFAU004_01193 or suw:SATW20_04710 or efc:EFAU004_01757 or tmm:Tmari_1650 | -
Dihydrofolate:NADP+ oxidoreductase | NADP + Dihydrofolate <-> NADPH + H+ + Folate | cytosol | 1.5.1.3 | efc:EFAU004_01193 or suw:SATW20_04710 or efc:EFAU004_01757 or tmm:Tmari_1650 | -
5,6,7,8-Tetrahydrofolate:NAD+ oxidoreductase | NADH + H+ + Dihydrofolate <-> NAD + Tetrahydrofolate | cytosol | 1.5.1.3 | efc:EFAU004_01193 or suw:SATW20_04710 or efc:EFAU004_01757 or tmm:Tmari_1650 | -
10-Formyltetrahydrofolate:L-methionyl-tRNA N-formyltransferase | 10-Formyltetrahydrofolate + L-Methionyl-tRNA <-> N-Formylmethionyl-tRNA + H+ + Tetrahydrofolate | cytosol | 2.1.2.9 | exm:U719_10860 or efc:EFAU004_02621 or eat:EAT1b_2867 | -
Formate--Tetrahydrofolate Ligase | ATP + Formate + Tetrahydrofolate <-> ADP + Phosphate + 10-Formyltetrahydrofolate | cytosol | 6.3.4.3 | efc:EFAU004_00976 or asac:ATHSA_0965 | -

Genes: rum:CK1_06990, lcn:C270_04450, efc:EFAU004_01752, lpil:LIP_0154, efc:EFAU004_01193, suw:SATW20_04710, efc:EFAU004_01757, tmm:Tmari_1650, exm:U719_10860, efc:EFAU004_02621, eat:EAT1b_2867, efc:EFAU004_01106, efc:EFAU004_00752, efc:EFAU004_00976, asac:ATHSA_0965

Subsystem: One carbon pool by folate